Pathway: Arginine and proline metabolism - Salmonella enterica subsp. enterica serovar Heidelberg B182
KEGG pathway shb00330
Organism: Salmonella enterica subsp. enterica serovar Heidelberg B182 (Prokaryotes > Bacteria > Enterobacteria > Salmonella)
Projected from a reference pathway through KEGG orthologs, so not all of it need apply to this organism.
Class: Metabolism > Amino acid metabolism

Arginine succinyltransferase pathway, arginine => glutamate (module M00879, complete in this genome)
1) L-Arginine => N2-Succinyl-L-arginine. Succinyl-CoA + L-Arginine <=> CoA + N2-Succinyl-L-arginine (R00832, EC 2.3.1.109). Catalysed by arginine N-succinyltransferase: SU5_01923.
2) N2-Succinyl-L-arginine => N2-Succinyl-L-ornithine. N2-Succinyl-L-arginine + 2 H2O <=> N2-Succinyl-L-ornithine + CO2 + 2 Ammonia (R04189, EC 3.5.3.23). Catalysed by succinylarginine dihydrolase: SU5_01925.
3) N2-Succinyl-L-ornithine => N-Succinyl-L-glutamate 5-semialdehyde. N2-Succinyl-L-ornithine + 2-Oxoglutarate <=> N-Succinyl-L-glutamate 5-semialdehyde + L-Glutamate (R04217, EC 2.6.1.81). Catalysed by succinylornithine aminotransferase: SU5_01922.
4) N-Succinyl-L-glutamate 5-semialdehyde => N-Succinyl-L-glutamate. N-Succinyl-L-glutamate 5-semialdehyde + NAD+ + H2O <=> N-Succinyl-L-glutamate + NADH + H+ (R05049, EC 1.2.1.71). Catalysed by succinylglutamic semialdehyde dehydrogenase: SU5_01924.
5) N-Succinyl-L-glutamate => L-Glutamate. N-Succinyl-L-glutamate + H2O <=> L-Glutamate + Succinate (R00411, EC 3.5.1.96). Catalysed by succinylglutamate desuccinylase: SU5_01926.

Polyamine biosynthesis, arginine => agmatine => putrescine => spermidine (module M00133, complete in this genome)
1) L-Arginine => Agmatine. L-Arginine <=> Agmatine + CO2 (R00566, EC 4.1.1.19). Catalysed by arginine decarboxylase: SU5_0371; arginine decarboxylase: SU5_03587.
2) Agmatine => Putrescine. Agmatine + H2O <=> Putrescine + Urea (R01157, EC 3.5.3.11). Catalysed by agmatinase: SU5_03579.
3) New starting compound: S-Adenosyl-L-methionine => S-Adenosylmethioninamine. S-Adenosyl-L-methionine + H+ <=> S-Adenosylmethioninamine + CO2 (R00178, EC 4.1.1.50). Catalysed by S-adenosylmethionine decarboxylase: SU5_0807.
4) S-Adenosylmethioninamine + Putrescine => Spermidine. S-Adenosylmethioninamine + Putrescine <=> 5'-Methylthioadenosine + Spermidine (R01920, EC 2.5.1.16). Catalysed by spermidine synthase: SU5_0808.

Proline biosynthesis, glutamate => proline (module M00015, complete in this genome)
1) L-Glutamate => L-Glutamyl 5-phosphate. ATP + L-Glutamate <=> ADP + L-Glutamyl 5-phosphate (R00239, EC 2.7.2.11). Catalysed by glutamate 5-kinase: SU5_0957.
2) L-Glutamyl 5-phosphate => L-Glutamate 5-semialdehyde. L-Glutamate 5-semialdehyde + Orthophosphate + NADP+ <=> L-Glutamyl 5-phosphate + NADPH + H+ (R03313, EC 1.2.1.41). Catalysed by glutamate-5-semialdehyde dehydrogenase: SU5_0958.
3) L-Glutamate 5-semialdehyde <=> (S)-1-Pyrroline-5-carboxylate. L-Glutamate 5-semialdehyde <=> (S)-1-Pyrroline-5-carboxylate + H2O (R03314). Non-enzymatic.
4) (S)-1-Pyrroline-5-carboxylate <=> L-Proline. L-Proline + NADP+ <=> (S)-1-Pyrroline-5-carboxylate + NADPH + H+ (R01251, EC 1.5.1.2). Catalysed by pyrroline-5-carboxylate reductase: SU5_01078.

Proline degradation, proline => glutamate (module M00970, complete in this genome)
1) L-Proline => (S)-1-Pyrroline-5-carboxylate. L-Proline + Quinone <=> (S)-1-Pyrroline-5-carboxylate + Hydroquinone (R01253, EC 1.5.5.2). Catalysed by RHH-type transcriptional regulator, proline utilization regulon repressor / proline dehydrogenase / delta 1-pyrroline-5-carboxylate dehydrogenase: SU5_01753.
2) (S)-1-Pyrroline-5-carboxylate <=> L-Glutamate 5-semialdehyde. L-Glutamate 5-semialdehyde <=> (S)-1-Pyrroline-5-carboxylate + H2O (R03314). Non-enzymatic.
3) L-Glutamate 5-semialdehyde => L-Glutamate. L-Glutamate 5-semialdehyde + NADP+ + H2O <=> L-Glutamate + NADPH + H+ (R13148, EC 1.2.1.88). Catalysed by RHH-type transcriptional regulator, proline utilization regulon repressor / proline dehydrogenase / delta 1-pyrroline-5-carboxylate dehydrogenase: SU5_01753.

Further reactions
* gamma-L-Glutamylputrescine => gamma-Glutamyl-gamma-aminobutyraldehyde. gamma-L-Glutamylputrescine + H2O + Oxygen <=> gamma-Glutamyl-gamma-aminobutyraldehyde + Ammonia + Hydrogen peroxide (R07415, EC 1.4.3.-). Catalysed by gamma-glutamylputrescine oxidase: SU5_03626.
* (S)-1-Pyrroline-5-carboxylate <=> L-Proline. L-Proline + NAD+ <=> (S)-1-Pyrroline-5-carboxylate + NADH + H+ (R01248, EC 1.5.1.2). Catalysed by pyrroline-5-carboxylate reductase: SU5_01078.
* L-Ornithine => Putrescine. L-Ornithine <=> Putrescine + CO2 (R00670, EC 4.1.1.17). Catalysed by ornithine decarboxylase: SU5_01385, SU5_03613.
* 4-Aminobutyraldehyde => 4-Aminobutanoate. 4-Aminobutyraldehyde + NAD+ + H2O <=> 4-Aminobutanoate + NADH + H+ (R02549, EC 1.2.1.19). Catalysed by aminobutyraldehyde dehydrogenase: SU5_02211.
* Putrescine => N-Acetylputrescine. Acetyl-CoA + Putrescine <=> CoA + N-Acetylputrescine (R01154, EC 2.3.1.57). Catalysed by diamine N-acetyltransferase: SU5_02113.
* Putrescine => 4-Aminobutyraldehyde. Putrescine + 2-Oxoglutarate <=> 4-Aminobutyraldehyde + L-Glutamate (R01155, EC 2.6.1.82). Catalysed by putrescine aminotransferase: SU5_03713.
* Creatinine => N-Methylhydantoin. Creatinine + H2O <=> N-Methylhydantoin + Ammonia (R02922, EC 3.5.4.21). Catalysed by cytosine/creatinine deaminase: SU5_03819.
* L-Glutamate 5-semialdehyde => L-Glutamate. L-Glutamate 5-semialdehyde + NAD+ + H2O <=> L-Glutamate + NADH + H+ (R00245, EC 1.2.1.88). Catalysed by RHH-type transcriptional regulator, proline utilization regulon repressor / proline dehydrogenase / delta 1-pyrroline-5-carboxylate dehydrogenase: SU5_01753.
* (S)-1-Pyrroline-5-carboxylate => L-Glutamate. (S)-1-Pyrroline-5-carboxylate + NAD+ + 2 H2O <=> L-Glutamate + NADH + H+ (R00707, EC 1.2.1.88). Catalysed by RHH-type transcriptional regulator, proline utilization regulon repressor / proline dehydrogenase / delta 1-pyrroline-5-carboxylate dehydrogenase: SU5_01753.
* L-1-Pyrroline-3-hydroxy-5-carboxylate => Hydroxyproline. Hydroxyproline + NAD+ <=> L-1-Pyrroline-3-hydroxy-5-carboxylate + NADH + H+ (R03291, EC 1.5.1.2). Catalysed by pyrroline-5-carboxylate reductase: SU5_01078.
* L-1-Pyrroline-3-hydroxy-5-carboxylate => Hydroxyproline. Hydroxyproline + NADP+ <=> L-1-Pyrroline-3-hydroxy-5-carboxylate + NADPH + H+ (R03293, EC 1.5.1.2). Catalysed by pyrroline-5-carboxylate reductase: SU5_01078.
* L-4-Hydroxyglutamate semialdehyde => L-erythro-4-Hydroxyglutamate. L-erythro-4-Hydroxyglutamate + NADH + H+ <=> L-4-Hydroxyglutamate semialdehyde + NAD+ + H2O (R05051, EC 1.2.1.88). Catalysed by RHH-type transcriptional regulator, proline utilization regulon repressor / proline dehydrogenase / delta 1-pyrroline-5-carboxylate dehydrogenase: SU5_01753.
* L-erythro-4-Hydroxyglutamate => (4R)-4-Hydroxy-2-oxoglutarate. L-erythro-4-Hydroxyglutamate + 2-Oxoglutarate <=> (4R)-4-Hydroxy-2-oxoglutarate + L-Glutamate (R05052, EC 2.6.1.1). Catalysed by aspartate aminotransferase: SU5_01627.
* L-1-Pyrroline-3-hydroxy-5-carboxylate => L-erythro-4-Hydroxyglutamate. L-1-Pyrroline-3-hydroxy-5-carboxylate + NAD+ + 2 H2O <=> L-erythro-4-Hydroxyglutamate + NADH + H+ (R04444, EC 1.2.1.88). Catalysed by RHH-type transcriptional regulator, proline utilization regulon repressor / proline dehydrogenase / delta 1-pyrroline-5-carboxylate dehydrogenase: SU5_01753.
* L-1-Pyrroline-3-hydroxy-5-carboxylate => L-erythro-4-Hydroxyglutamate. L-1-Pyrroline-3-hydroxy-5-carboxylate + NADP+ + 2 H2O <=> L-erythro-4-Hydroxyglutamate + NADPH + H+ (R04445, EC 1.2.1.88). Catalysed by RHH-type transcriptional regulator, proline utilization regulon repressor / proline dehydrogenase / delta 1-pyrroline-5-carboxylate dehydrogenase: SU5_01753.
* Peptide => L-Proline. Peptide + H2O <=> L-Proline + Peptide (R00135, EC 3.4.11.5). Catalysed by proline iminopeptidase: SU5_01997.

Modules complete in this genome
* Polyamine biosynthesis, arginine => agmatine => putrescine => spermidine (M00133)
* Proline biosynthesis, glutamate => proline (M00015)
* Arginine succinyltransferase pathway, arginine => glutamate (M00879)
* Proline degradation, proline => glutamate (M00970)
